Phosphotransferase system (PTS) - Pseudomonas sp. NBB
KEGG pathway psnd02060
Organism: Pseudomonas sp. NBB (Prokaryotes > Bacteria > other Gammaproteobacteria > Pseudomonas)
Genes are placed on KEGG's reference pathway by orthology. The organism may not use every step.
Only part of this genome's gene assignments is listed here.
Class: Environmental Information Processing > Membrane transport

[Interactions and regulation (reference wiring, genes placed by orthology)]
pfkB is linked to beta-D-Fructose 1,6-bisphosphate (relation type not given).
Nitrogen is linked to ptsN (relation type not given).

[Genes]
pfkB (NY023_04355): 1-phosphofructokinase [K00882; EC 2.7.1.56]
ptsN (NY023_05015): nitrogen PTS system EIIA component [K02806; EC 2.7.1.-]
ptsP (NY023_04350): multiphosphoryl transfer protein [K23993; EC 2.7.3.9, 2.7.1.202]
